Porphyrin and chlorophyll metabolism in an organism or community that the file does not name
Subsystem of Esicyc (sthiele/pyasp), a genome-scale metabolic model of an organism or community that the file does not name. It holds 3 reactions.
The model file names no subsystems; reactions are grouped by the subsystem or pathway that their identifiers have in BiGG, VMH, KEGG or MetaCyc, so a group may be only a fragment of its pathway.

1. ATP:cobinamide Cobeta-adenosyltransferase
   cobinamide: C48H72N11O8Co + ATP: C10H13N5O13P3 <=> H+: H + adenosylcobinamide: C58H84N16O11Co + PPPi: O10P3  (CCO-CYTOSOL)

2. chlorophyllide-a:NADP+ 7,8-oxidoreductase
   2 H+: H + divinyl protochlorophyllide a: C35H29N4O5Mg + NADPH: C21H26N7O17P3 <=> NADP+: C21H25N7O17P3 + divinylchlorophyllide a: C35H32N4O5Mg  (CCO-CYTOSOL)

3. Uroporphyrinogen I carboxy-lyase
   uroporphyrinogen-I: C40H44N4O16 <=> 4 H+: H + coproporphyrinogen I: C36H40N4O8 + 4 CO2: CO2  (CCO-CYTOSOL)